Pathway: Ether lipid metabolism - Acinetobacter baumannii AB0057
KEGG pathway abn00565
Organism: Acinetobacter baumannii AB0057 (Prokaryotes > Bacteria > other Gammaproteobacteria > Acinetobacter)
The steps and any description are KEGG's general ones. This genome's genes are matched to them by orthology.
Class: Metabolism > Lipid metabolism

[Reactions]
- O-1-Alk-1-enyl-2-acyl-sn-glycero-3-phosphoethanolamine => 1-(1-Alkenyl)-sn-glycero-3-phosphoethanolamine. O-1-Alk-1-enyl-2-acyl-sn-glycero-3-phosphoethanolamine + H2O <=> 1-(1-Alkenyl)-sn-glycero-3-phosphoethanolamine + Carboxylate (R07379, EC 3.1.1.4). Catalysed by phospholipase A1/A2: AB57_2255.
- O-1-Alk-1-enyl-2-acyl-sn-glycero-3-phosphoethanolamine => 1-Alkenyl-2-acylglycerol. O-1-Alk-1-enyl-2-acyl-sn-glycero-3-phosphoethanolamine + H2O <=> 1-Alkenyl-2-acylglycerol + Ethanolamine phosphate (R07381, EC 3.1.4.3). Catalysed by phospholipase C: AB57_2376, AB57_0084.
- 1-Radyl-2-acyl-sn-glycero-3-phosphocholine => 1-Organyl-2-lyso-sn-glycero-3-phosphocholine. 1-Radyl-2-acyl-sn-glycero-3-phosphocholine + H2O <=> 1-Organyl-2-lyso-sn-glycero-3-phosphocholine + Carboxylate (R07387, EC 3.1.1.4). Catalysed by phospholipase A1/A2: AB57_2255.
